One subsystem of Model Exported from COBRA Toolbox (emilpaulitz/PCM), a genome-scale metabolic model of Arabidopsis thaliana: 3 reactions and 6 genes.

reaction | equation | compartment | EC | gene rule | PMID
N2-acetyl-L-ornithine amidohydrolase | H2O, water + N-Acetylornithine → Acetate + L-Ornithine + H+, proton | chloroplast | 3.5.1.14, 3.5.1.16 | Potri.001G143200 or Potri.003G091100 | -
ATP:N-acetyl-L-glutamate 5-phosphotransferase | Adenosine 5-triphosphate + H+, proton + N-Acetyl-L-glutamate ⇌ Adenosine 5-diphosphate + N-Acetyl-L-glutamate 5-phosphate | chloroplast | 2.7.2.8 | GH714_035006 | -
acetyl-CoA:L-glutamate N-acetyltransferase | [FA0705] CoA 2:0 [Acetyl coenzyme A] + Glutamate + H+, proton ⇌ CoA + N-Acetyl-L-glutamate | chloroplast | 2.3.1.1 | AT2G37500 [At2g37500] or NAGS2 [At4g37670] or NAGS1 [At2g22910] | -

Subsystem: MetaCyc:L-ornithine biosynthesis I